One subsystem of Core_model_1_0_0_alpha (Subasree514/Flux_Simulations), a genome-scale metabolic model of an organism or community that the file does not name: 6 reactions.

1. GLUC1PURIDYLTRANS-RXN:UTP--glucose-1-phosphate uridylyltransferase, EC 2.7.7.9
   UTP + H+ + GLC-1-P <=> PPi + UDP_GLUCOSE  (cytoplasm)

2. SUCROSE-PHOSPHATE-SYNTHASE-RXN:Sucrose-phosphate synthase, EC 2.4.1.14
   FRUCTOSE-6P + UDP_GLUCOSE => SUCROSE-6P + UDP + H+  (cytoplasm)

3. SUCROSE-PHOSPHATASE-RXN:Sucrose-phosphatase, EC 3.1.3.24
   H2O + SUCROSE-6P => Pi + Sucrose  (cytoplasm)

4. MALTODEG-RXN:NIL
   MALTOSE <=> beta-D-Glucose + Heteroglycans  (cytoplasm)

5. PHOSPHOGLUCMUT-RXN:|Phosphoglucomutase|, EC 5.4.2.2
   GLC-1-P <=> GLC-6-P  (cytoplasm)

6. PHOSPHOGLUCMUT-RXN:|Phosphoglucomutase|, EC 5.4.2.2
   GLC-1-P <=> GLC-6-P  (plastid)

Subsystem: Sucrose Biosynthesis